Model Exported from COBRA Toolbox (CarolinSchulte/bacteroid-metabolism): Demand reactions
Organism: an organism or community that the file does not name
9 reactions.

reaction | equation | compartment | EC | gene rule | PMID
demand reaction for L-alanine | L-Alanine [cytosol_0] => L-Alanine [extracellular_0] | several | - | - | -
demand reaction for L-aspartate | L-Aspartate [cytosol_0] => L-Aspartate [extracellular_0] | several | - | - | -
Boundary reactions, cytosol_0, leaves the system: Triphosphate; Palmitate; Homospermidine; Poly-beta-hydroxybutyrate; Phosphatidylglycerol-1-palmitoleoyl-2-palmitic; Oxidized glutathione; Glycogen.